KBase model GCF_000007085.1: Inorganic Ion Transport and Metabolism
Organism: Caldanaerobacter subterraneus subsp. tengcongensis MB4
8 reactions and 15 genes.
The model file names no subsystems; reactions are grouped by the subsystem or pathway that their identifiers have in BiGG, VMH, KEGG or MetaCyc, so a group may be only a fragment of its pathway.

1. Cadmium-translocating P-type ATPase, EC 3.6.3.3, 3.6.3.46, 3.A.3.-.-
   H2O [cytosol] + ATP [cytosol] + Cd2+ [cytosol] => ADP [cytosol] + Phosphate [cytosol] + H+ [cytosol] + Cd2+ [extracellular space]
   Genes: TTE_RS11780

2. iron (II) transport via ABC system
   H2O [cytosol] + ATP [cytosol] + Fe2+ [extracellular space] => ADP [cytosol] + Phosphate [cytosol] + H+ [cytosol] + Fe2+ [cytosol]
   Genes: TTE_RS01175 and TTE_RS08905 and TTE_RS08895

3. phosphate-transporting ATPase, EC 3.6.3.27, 3.A.1.7.-, 7.3.2.1
   H2O [cytosol] + ATP [cytosol] + Phosphate [extracellular space] <=> ADP [cytosol] + 2 Phosphate [cytosol] + H+ [cytosol]
   Genes: TTE_RS07790 and TTE_RS07780 and TTE_RS07785 and TTE_RS07795

4. zinc transport via ABC system, EC 3.A.1.15.-, 7.2.2.s
   H2O [cytosol] + ATP [cytosol] + Zn2+ [extracellular space] => ADP [cytosol] + Phosphate [cytosol] + Zn2+ [cytosol] + H+ [cytosol]
   Genes: TTE_RS01735 and TTE_RS01750 and TTE_RS01755 and TTE_RS01740

5. K(+)-importing ATPase, EC 3.6.3.10, 3.6.3.12, 7.2.2.d
   H2O [cytosol] + ATP [cytosol] + K+ [extracellular space] => ADP [cytosol] + Phosphate [cytosol] + H+ [cytosol] + K+ [cytosol]
   Genes: TTE_RS09655 or TTE_RS09660 or TTE_RS09650

6. ATP phosphohydrolase (ferric-ion-transporting), EC 3.6.3.30, 7.2.2.e
   H2O [cytosol] + ATP [cytosol] + fe3 [extracellular space] => ADP [cytosol] + Phosphate [cytosol] + H+ [cytosol] + fe3 [cytosol]

7. Mercury (Hg+2) ABC transporter
   H2O [cytosol] + ATP [cytosol] + Hg2+ [cytosol] => ADP [cytosol] + Phosphate [cytosol] + H+ [cytosol] + Hg2+ [extracellular space]
   Genes: TTE_RS11780

8. Hydrogen sulfide oxidation
   Sulfate + H+ => 2 O2 + H2S  (cytosol)

Genes: TTE_RS11780, TTE_RS01175, TTE_RS08905, TTE_RS08895, TTE_RS07790, TTE_RS07780, TTE_RS07785, TTE_RS07795, TTE_RS01735, TTE_RS01750, TTE_RS01755, TTE_RS01740, TTE_RS09655, TTE_RS09660, TTE_RS09650